A KEGG organism pathway
Organism: Neisseria meningitidis H44/76 (serogroup B) (Prokaryotes > Bacteria > Betaproteobacteria > Neisseria)
The steps and any description are KEGG's general ones. This genome's genes are matched to them by orthology.

Reaction sequence 1:
1. L-Glutamate => L-Glutamyl-tRNA(Glu). tRNA(Glu) + L-Glutamate + ATP <=> L-Glutamyl-tRNA(Glu) + Diphosphate + AMP (R05578, EC 6.1.1.17). Catalysed by glutamyl-tRNA synthetase: gltX (NMBH4476_0003).
2. L-Glutamyl-tRNA(Glu) => (S)-4-Amino-5-oxopentanoate. L-Glutamyl-tRNA(Glu) + NADPH + H+ <=> (S)-4-Amino-5-oxopentanoate + tRNA(Glu) + NADP+ (R04109, EC 1.2.1.70). Catalysed by glutamyl-tRNA reductase: hemA (NMBH4476_1614).
3. (S)-4-Amino-5-oxopentanoate => 5-Aminolevulinate. 5-Aminolevulinate <=> (S)-4-Amino-5-oxopentanoate (R02272, EC 5.4.3.8). Catalysed by glutamate-1-semialdehyde 2,1-aminomutase: hemL (NMBH4476_1807).
4. 5-Aminolevulinate => Porphobilinogen. 2 5-Aminolevulinate <=> Porphobilinogen + 2 H2O (R00036, EC 4.2.1.24). Catalysed by porphobilinogen synthase: NMBH4476_1384.
5. Porphobilinogen => Hydroxymethylbilane. 4 Porphobilinogen + H2O <=> Hydroxymethylbilane + 4 Ammonia (R00084, EC 2.5.1.61). Catalysed by hydroxymethylbilane synthase: hemC (NMBH4476_1651).
6. Hydroxymethylbilane => Uroporphyrinogen III. Hydroxymethylbilane <=> Uroporphyrinogen III + H2O (R03165, EC 4.2.1.75). Catalysed by uroporphyrinogen-III synthase: NMBH4476_1407.
7. Uroporphyrinogen III => Coproporphyrinogen III. Uroporphyrinogen III <=> Coproporphyrinogen III + 4 CO2 (R03197, EC 4.1.1.37). Catalysed by uroporphyrinogen decarboxylase: hemE (NMBH4476_1403).
8. Coproporphyrinogen III => Protoporphyrinogen IX. Coproporphyrinogen III + 2 S-Adenosyl-L-methionine <=> Protoporphyrinogen IX + 2 CO2 + 2 L-Methionine + 2 5'-Deoxyadenosine (R06895, EC 1.3.98.3). Catalysed by oxygen-independent coproporphyrinogen III oxidase: hemN (NMBH4476_0375).
9. Protoporphyrinogen IX => Protoporphyrin. Protoporphyrinogen IX + 3 Acceptor <=> Protoporphyrin + 3 Reduced acceptor (R12605, EC 1.3.99.-). Catalysed by protoporphyrinogen IX oxidase: NMBH4476_0305.
10. Protoporphyrin => Heme. Protoporphyrin + Fe2+ <=> Heme + 2 H+ (R00310, EC 4.98.1.1). Catalysed by protoporphyrin/coproporphyrin ferrochelatase: hemH (NMBH4476_1471).

Reaction sequence 2:
1. L-Glutamyl-tRNA(Glu) => (S)-4-Amino-5-oxopentanoate. Reaction R04109 (hemA), as in step 2 of reaction sequence 1.
2. (S)-4-Amino-5-oxopentanoate => 5-Aminolevulinate. Reaction R02272 (hemL), as in step 3 of reaction sequence 1.
3. 5-Aminolevulinate => Porphobilinogen. Reaction R00036 (NMBH4476_1384), as in step 4 of reaction sequence 1.
4. Porphobilinogen => Hydroxymethylbilane. Reaction R00084 (hemC), as in step 5 of reaction sequence 1.
5. Hydroxymethylbilane => Uroporphyrinogen III. Reaction R03165 (NMBH4476_1407), as in step 6 of reaction sequence 1.
6. Uroporphyrinogen III => Precorrin 2. 2 S-Adenosyl-L-methionine + Uroporphyrinogen III <=> 2 S-Adenosyl-L-homocysteine + Precorrin 2 (R03194, EC 2.1.1.107). Catalysed by uroporphyrin-III C-methyltransferase / precorrin-2 dehydrogenase / sirohydrochlorin ferrochelatase: cysG (NMBH4476_1017); uroporphyrin-III C-methyltransferase: NMBH4476_1406.
7. Precorrin 2 => Sirohydrochlorin. Precorrin 2 + NAD+ <=> Sirohydrochlorin + NADH + H+ (R03947, EC 1.3.1.76). Catalysed by uroporphyrin-III C-methyltransferase / precorrin-2 dehydrogenase / sirohydrochlorin ferrochelatase: cysG.
8. Sirohydrochlorin => Siroheme. Siroheme + 2 H+ <=> Fe2+ + Sirohydrochlorin (R02864, EC 4.99.1.4). Catalysed by uroporphyrin-III C-methyltransferase / precorrin-2 dehydrogenase / sirohydrochlorin ferrochelatase: cysG.

Further reactions:
  Coproporphyrin III => Fe-coproporphyrin III. Fe-coproporphyrin III + 2 H+ <=> Coproporphyrin III + Fe2+ (R11329, EC 4.99.1.9). Catalysed by protoporphyrin/coproporphyrin ferrochelatase: hemH.
  Uroporphyrinogen I => Coproporphyrinogen I. Uroporphyrinogen I <=> Coproporphyrinogen I + 4 CO2 (R04972, EC 4.1.1.37). Catalysed by uroporphyrinogen decarboxylase: hemE.
  Fe2+ => Fe3+. Oxygen + 4 Fe2+ + 4 H+ <=> 4 Fe3+ + 2 H2O (R00078, EC 1.16.3.1). Catalysed by bacterioferritin: bfrA (NMBH4476_1004), bfrB (NMBH4476_1005).
  Heme => Biliverdin-IX-delta + Fe2+. Heme + 3 Reduced acceptor + 3 Oxygen <=> Biliverdin-IX-delta + CO + Fe2+ + 3 Acceptor + 3 H2O (R11816, EC 1.14.99.58). Catalysed by heme oxygenase (biliverdin-IX-beta and delta-forming): NMBH4476_0553.
  Heme => Biliverdin-IX-beta + Fe2+. Heme + 3 Reduced acceptor + 3 Oxygen <=> Biliverdin-IX-beta + CO + Fe2+ + 3 Acceptor + 3 H2O (R11817, EC 1.14.99.58). Catalysed by heme oxygenase (biliverdin-IX-beta and delta-forming): NMBH4476_0553.

This pathway is Porphyrin metabolism - Neisseria meningitidis H44/76 (serogroup B).
KEGG pathway nmh00860
Class: Metabolism > Metabolism of cofactors and vitamins

Porphyrins are a group of chemical compounds with the backbone ring structure consisting of four linked pyrrole units. Metal complexes of porphyrins, as well as those of corrinoids with the one-carbon shorter ring structure, play important biological roles. They include iron-containing heme, magnesium-containing chlorophyll, nickel-containing coenzyme F430 and cobalt-containing cobamide (such as vitamin B12 coenzyme) as shown in this map.

Modules complete in this genome:
  Heme biosynthesis, plants and bacteria, glutamate => heme (M00121)
  Siroheme biosynthesis, glutamyl-tRNA => siroheme (M00846)
